ModelinRefCondition_pap (SystemsBioinformatics/cbmpy): Lipopolysaccharide Biosynthesis / Recycling
Organism: an organism or community that the file does not name
5 reactions.
The model file names no subsystems; reactions are grouped by the subsystem or pathway that their identifiers have in BiGG, VMH, KEGG or MetaCyc, so a group may be only a fragment of its pathway.

reaction | equation | compartment | EC | gene rule | PMID
UAGAAT: UDP-N-acetylglucosamine acyltransferase | (R)-3-Hydroxytetradecanoyl-[acyl-carrier protein] + UDP-N-acetyl-D-glucosamine <=> acyl carrier protein + UDP-3-O-(3-hydroxytetradecanoyl)-N-acetylglucosamine | cytosol | 2.3.1.129 | - | -
UHGADA: UDP-3-O-acetylglucosamine deacetylase | H2O + UDP-3-O-(3-hydroxytetradecanoyl)-N-acetylglucosamine => Acetate + UDP-3-O-(3-hydroxytetradecanoyl)-D-glucosamine | cytosol | 3.5.1.108 | - | -
U23GAAT: UDP-3-O-(3-hydroxymyristoyl)glucosamine acyltransferase | (R)-3-Hydroxytetradecanoyl-[acyl-carrier protein] + UDP-3-O-(3-hydroxytetradecanoyl)-D-glucosamine => H+ + acyl carrier protein + UDP-2,3-bis(3-hydroxytetradecanoyl)glucosamine | cytosol | 2.3.1.191 | - | -
USHD: UDP-sugar hydrolase | H2O + UDP-2,3-bis(3-hydroxytetradecanoyl)glucosamine => 2 H+ + 2,3-Bis(3-hydroxytetradecanoyl)-beta-D-glucosaminyl 1-phosphate + UMP | cytosol | 3.6.1.54 | - | -
LPADSS: Lipid A disaccaride synthase | 2,3-Bis(3-hydroxytetradecanoyl)-beta-D-glucosaminyl 1-phosphate + UDP-2,3-bis(3-hydroxytetradecanoyl)glucosamine => H+ + UDP + Lipid A Disaccharide | cytosol | 2.4.1.182 | - | -